A KEGG organism pathway
Organism: Bradyrhizobium sediminis (Prokaryotes > Bacteria > Alphaproteobacteria > Bradyrhizobium)
Genes are placed on KEGG's reference pathway by orthology. The organism may not use every step.
Only part of this genome's gene assignments is listed here. (part 4 of 6)

[Reaction sequence 60 (genes listed for only part of it)]
(2) 3-Methyl-2-oxobutanoic acid <=> 2-Dehydropantoate. 5,10-Methylenetetrahydrofolate + 3-Methyl-2-oxobutanoic acid + H2O <=> Tetrahydrofolate + 2-Dehydropantoate (R01226, EC 2.1.2.11). Catalysed by 3-methyl-2-oxobutanoate hydroxymethyltransferase: panB (KMZ68_11755).
(3) 2-Dehydropantoate <=> (R)-Pantoate. Reaction R02472.
(4) New starting compound: L-Aspartate <=> beta-Alanine. Reaction R00489.
(5) (R)-Pantoate + beta-Alanine <=> Pantothenate. ATP + (R)-Pantoate + beta-Alanine <=> AMP + Diphosphate + Pantothenate (R02473, EC 6.3.2.1). Catalysed by pantoate--beta-alanine ligase: panC (KMZ68_16090).

[Reaction sequence 61]
(1) Phosphoenolpyruvate <=> Oxaloacetate. Reaction R00345 (ppc), as in step 3 of reaction sequence 37.
(2) Oxaloacetate <=> L-Aspartate. L-Aspartate + 2-Oxoglutarate <=> Oxaloacetate + L-Glutamate (R00355, EC 2.6.1.1). Catalysed by aspartate aminotransferase: KMZ68_21490.
(3) L-Aspartate <=> Oxaloacetate. Reaction R00355 (KMZ68_21490), as in step 2 of reaction sequence 61.
(4) Oxaloacetate <=> Phosphoenolpyruvate. ATP + Oxaloacetate <=> ADP + Phosphoenolpyruvate + CO2 (R00341, EC 4.1.1.49). Catalysed by phosphoenolpyruvate carboxykinase (ATP): KMZ68_24510.

[Reaction sequence 62 (genes listed for only part of it)]
(1) Cyclohexane-1-carboxylate <=> Cyclohexane-1-carbonyl-CoA. Reaction R05620.
(2) Cyclohexane-1-carbonyl-CoA <=> Cyclohex-1-ene-1-carbonyl-CoA. Cyclohexane-1-carbonyl-CoA + Acceptor <=> Cyclohex-1-ene-1-carbonyl-CoA + Reduced acceptor (R05619, EC 1.3.-.-). Catalysed by cyclohexanecarboxyl-CoA dehydrogenase: aliB (KMZ68_08030).
(3) Cyclohex-1-ene-1-carbonyl-CoA <=> 2-Hydroxycyclohexane-1-carbonyl-CoA. Reaction R05600.
(4) 2-Hydroxycyclohexane-1-carbonyl-CoA <=> 2-Oxocyclohexane-1-carbonyl-CoA. 2-Hydroxycyclohexane-1-carbonyl-CoA + NAD+ <=> 2-Oxocyclohexane-1-carbonyl-CoA + NADH + H+ (R05582, EC 1.1.1.-). Catalysed by 2-hydroxycyclohexanecarboxyl-CoA dehydrogenase: badH (KMZ68_08040).
(5) 2-Oxocyclohexane-1-carbonyl-CoA <=> Pimeloyl-CoA. 2-Oxocyclohexane-1-carbonyl-CoA + H2O <=> Pimeloyl-CoA (R05592, EC 3.1.2.-). Catalysed by 2-ketocyclohexanecarboxyl-CoA hydrolase: badI (KMZ68_08035).

[Reaction sequence 63 (genes listed for only part of it)]
(1) D-Glucose 1-phosphate <=> dTDP-glucose. dTTP + D-Glucose 1-phosphate <=> Diphosphate + dTDP-glucose (R02328, EC 2.7.7.24). Catalysed by glucose-1-phosphate thymidylyltransferase: rfbA (KMZ68_19100).
(2) dTDP-glucose <=> dTDP-4-oxo-6-deoxy-D-glucose. dTDP-glucose <=> dTDP-4-oxo-6-deoxy-D-glucose + H2O (R06513, EC 4.2.1.46). Catalysed by dTDP-glucose 4,6-dehydratase: rfbB (KMZ68_19065).
(3) dTDP-4-oxo-6-deoxy-D-glucose <=> dTDP-4-dehydro-beta-L-rhamnose (R06514, EC 5.1.3.13). Catalysed by dTDP-4-dehydrorhamnose 3,5-epimerase: rfbC (KMZ68_20180).
(4) dTDP-4-dehydro-beta-L-rhamnose <=> dTDP-L-rhamnose. Reaction R02777.

[Reaction sequence 64 (genes listed for only part of it)]
(1) 5-(2-Hydroxyethyl)-4-methylthiazole <=> 4-Methyl-5-(2-phosphooxyethyl)thiazole. Reaction R04448.
(2) New starting compound: 4-Amino-5-hydroxymethyl-2-methylpyrimidine <=> 4-Amino-2-methyl-5-(phosphooxymethyl)pyrimidine. ATP + 4-Amino-5-hydroxymethyl-2-methylpyrimidine <=> ADP + 4-Amino-2-methyl-5-(phosphooxymethyl)pyrimidine (R03471, EC 2.7.1.49). Catalysed by hydroxymethylpyrimidine/phosphomethylpyrimidine kinase: thiD.
(3) 4-Amino-2-methyl-5-(phosphooxymethyl)pyrimidine <=> 4-Amino-5-hydroxymethyl-2-methylpyrimidine diphosphate. Reaction R04509 (thiD), as in step 7 of reaction sequence 49.
(4) 4-Amino-5-hydroxymethyl-2-methylpyrimidine diphosphate + 4-Methyl-5-(2-phosphooxyethyl)thiazole <=> Thiamin monophosphate. 4-Amino-5-hydroxymethyl-2-methylpyrimidine diphosphate + 4-Methyl-5-(2-phosphooxyethyl)thiazole <=> Diphosphate + Thiamin monophosphate (R03223, EC 2.5.1.3). Catalysed by thiamine-phosphate pyrophosphorylase: KMZ68_21235, KMZ68_23015.

[Reaction sequence 65 (genes listed for only part of it)]
(1) 1,6-Anhydro-N-acetyl-beta-muramate <=> N-Acetylmuramic acid 6-phosphate. ATP + 1,6-Anhydro-N-acetyl-beta-muramate + H2O <=> ADP + N-Acetylmuramic acid 6-phosphate (R12755, EC 2.7.1.170). Catalysed by anhydro-N-acetylmuramic acid kinase: KMZ68_12645.
(2) N-Acetylmuramic acid 6-phosphate <=> N-Acetylmuramate. Reaction R11785.
(3) N-Acetylmuramate <=> N-Acetylmuramic acid alpha-1-phosphate. N-Acetylmuramate + ATP <=> N-Acetylmuramic acid alpha-1-phosphate + ADP (R11024, EC 2.7.1.221). Catalysed by N-acetylmuramate 1-kinase: tsaE (KMZ68_00345).
(4) N-Acetylmuramic acid alpha-1-phosphate <=> UDP-N-acetylmuramate. N-Acetylmuramic acid alpha-1-phosphate + UTP <=> UDP-N-acetylmuramate + Diphosphate (R11025, EC 2.7.7.99). Catalysed by N-acetyl-alpha-D-muramate 1-phosphate uridylyltransferase: KMZ68_00375.

[Reaction sequence 66 (genes listed for only part of it)]
(1) L-Methionine <=> S-Adenosyl-L-methionine. Orthophosphate + Diphosphate + S-Adenosyl-L-methionine <=> ATP + L-Methionine + H2O (R00177, EC 2.5.1.6). Catalysed by S-adenosylmethionine synthetase: metK (KMZ68_18760).
(2) S-Adenosyl-L-methionine <=> S-Adenosyl-L-homocysteine. Reaction R04858.
(3) S-Adenosyl-L-homocysteine <=> L-Homocysteine. S-Adenosyl-L-homocysteine + H2O <=> Adenosine + L-Homocysteine (R00192, EC 3.13.2.1). Catalysed by adenosylhomocysteinase: ahcY (KMZ68_18755).
(4) L-Serine + L-Homocysteine <=> L-Cystathionine. Reaction R01290.

[Reaction sequence 67 (genes listed for only part of it)]
(1) Putrescine <=> N-Acetylputrescine. Reaction R01156.
(2) N-Acetylputrescine <=> N4-Acetylaminobutanal. N-Acetylputrescine + H2O + Oxygen <=> N4-Acetylaminobutanal + Ammonia + Hydrogen peroxide (R04025, EC 1.4.3.4). Catalysed by monoamine oxidase: KMZ68_01445.
(3) N4-Acetylaminobutanal <=> 4-Acetamidobutanoate. N4-Acetylaminobutanal + NAD+ + H2O <=> 4-Acetamidobutanoate + NADH + H+ (R05050, EC 1.2.1.3). Catalysed by aldehyde dehydrogenase (NAD+): KMZ68_09055.
(4) 4-Acetamidobutanoate <=> 4-Aminobutanoate. Reaction R01987.

[Reaction sequence 68 (genes listed for only part of it)]
(1) GMP <=> Guanosine. GMP + H2O <=> Guanosine + Orthophosphate (R01227, EC 3.1.3.5). Catalysed by 5'/3'-nucleotidase: surE.
(2) Guanosine <=> Guanine. Guanosine + Orthophosphate <=> Guanine + alpha-D-Ribose 1-phosphate (R02147, EC 2.4.2.1). Catalysed by purine-nucleoside/S-methyl-5'-thioadenosine phosphorylase / adenosine deaminase: pgeF.
(3) Guanine <=> Xanthine. Reaction R01676.
(4) Xanthine <=> Urate. Reaction R02103 or R02107.

[Reaction sequence 69 (genes listed for only part of it)]
(1) S,S-Dimethyl-beta-propiothetin <=> 3-(Methylthio)propanoate. Reaction R10333.
(2) 3-(Methylthio)propanoate <=> 3-(Methylthio)propanoyl-CoA. ATP + 3-(Methylthio)propanoate + CoA <=> AMP + Diphosphate + 3-(Methylthio)propanoyl-CoA (R10820, EC 6.2.1.44). Catalysed by 3-(methylthio)propionyl---CoA ligase: KMZ68_13685.
(3) 3-(Methylthio)propanoyl-CoA <=> 3-(Methylthio)acryloyl-CoA. 3-(Methylthio)propanoyl-CoA + Acceptor <=> 3-(Methylthio)acryloyl-CoA + Reduced acceptor (R11130, EC 1.3.99.41). Catalysed by 3-(methylsulfanyl)propanoyl-CoA dehydrogenase: KMZ68_03830, KMZ68_08350.
(4) 3-(Methylthio)acryloyl-CoA <=> Methanethiol + Acetaldehyde. Reaction R10936.

[Further reactions]
  3-Hydroxypropionyl-CoA <=> Propenoyl-CoA. 3-Hydroxypropionyl-CoA <=> Propenoyl-CoA + H2O (R03045, EC 4.2.1.17). Catalysed by enoyl-CoA hydratase: KMZ68_09895.
  2-Oxoglutarate <=> L-Glutamate. L-Glutamate + NADP+ + H2O <=> 2-Oxoglutarate + Ammonia + NADPH + H+ (R00248, EC 1.4.1.13). Catalysed by glutamate synthase (NADPH) large chain: gltB (KMZ68_22615).
  7,8-Dihydroneopterin <=> 6-(Hydroxymethyl)-7,8-dihydropterin. 7,8-Dihydroneopterin <=> Glycolaldehyde + 6-(Hydroxymethyl)-7,8-dihydropterin (R03504, EC 4.1.2.25). Catalysed by 7,8-dihydroneopterin aldolase/epimerase/oxygenase: folB (KMZ68_10015).
  6-(Hydroxymethyl)-7,8-dihydropterin <=> 6-Hydroxymethyl-7,8-dihydropterin diphosphate. ATP + 6-(Hydroxymethyl)-7,8-dihydropterin <=> AMP + 6-Hydroxymethyl-7,8-dihydropterin diphosphate (R03503, EC 2.7.6.3). Catalysed by 2-amino-4-hydroxy-6-hydroxymethyldihydropteridine diphosphokinase: folK (KMZ68_10010).
  6-(Hydroxymethyl)-7,8-dihydropterin <=> Dihydropteroate. 6-(Hydroxymethyl)-7,8-dihydropterin + 4-Aminobenzoate <=> Dihydropteroate + H2O (R03066, EC 2.5.1.15). Catalysed by dihydropteroate synthase: folP (KMZ68_10020).
  6-Hydroxymethyl-7,8-dihydropterin diphosphate <=> Dihydropteroate. 6-Hydroxymethyl-7,8-dihydropterin diphosphate + 4-Aminobenzoate <=> Diphosphate + Dihydropteroate (R03067, EC 2.5.1.15). Catalysed by dihydropteroate synthase: folP.
  5'-Methylthioadenosine <=> S-Methyl-5-thio-D-ribose 1-phosphate. 5'-Methylthioadenosine + Orthophosphate <=> Adenine + S-Methyl-5-thio-D-ribose 1-phosphate (R01402, EC 2.4.2.28). Catalysed by 5'-methylthioadenosine phosphorylase: KMZ68_02800; purine-nucleoside/S-methyl-5'-thioadenosine phosphorylase / adenosine deaminase: pgeF.
  S-Methyl-5-thio-D-ribose 1-phosphate <=> S-Methyl-5-thio-D-ribulose 1-phosphate (R04420, EC 5.3.1.23). Catalysed by methylthioribose-1-phosphate isomerase: mtnA (KMZ68_02805).
  Dolichyl phosphate D-mannose + [Protein]-L-serine <=> (Man)1 (Ser/Thr)1. Dolichyl phosphate D-mannose + [Protein]-L-serine <=> Dolichyl phosphate + G13027 (R07620, EC 2.4.1.109). Catalysed by dolichyl-phosphate-mannose-protein mannosyltransferase: KMZ68_07190.
  5-Oxopentanoate <=> Glutarate. 5-Oxopentanoate + NAD+ + H2O <=> Glutarate + NADH + H+ (R02401, EC 1.2.1.20). Catalysed by succinate-semialdehyde dehydrogenase / glutarate-semialdehyde dehydrogenase: KMZ68_00085.
  D-Lysine <=> 6-Amino-2-oxohexanoate (R13034). Catalysed by D-lysine oxidase: KMZ68_09235.
  Hydrogenobyrinate a,c diamide <=> Cob(II)yrinate a,c diamide. Hydrogenobyrinate a,c diamide + Cobalt ion + ATP + H2O <=> Cob(II)yrinate a,c diamide + Orthophosphate + ADP + H+ (R05227, EC 6.6.1.2). Catalysed by cobaltochelatase CobS: cobS (KMZ68_25100); cobaltochelatase CobT: cobT (KMZ68_25095).
  D-Ribulose 1,5-bisphosphate <=> 2-Phosphoglycolate + 3-Phospho-D-glycerate. D-Ribulose 1,5-bisphosphate + Oxygen <=> 3-Phospho-D-glycerate + 2-Phosphoglycolate (R03140, EC 4.1.1.39). Catalysed by ribulose-bisphosphate carboxylase large chain: KMZ68_20330; ribulose-bisphosphate carboxylase small chain: KMZ68_20325.
  2-Phosphoglycolate <=> Glycolate. 2-Phosphoglycolate + H2O <=> Glycolate + Orthophosphate (R01334, EC 3.1.3.18). Catalysed by phosphoglycolate phosphatase: KMZ68_05960, KMZ68_10710, KMZ68_16230.
  Glycolate + Oxygen <=> Glyoxylate + Hydrogen peroxide (R00475, EC 1.1.3.15). Catalysed by glycolate dehydrogenase FAD-linked subunit: KMZ68_22195; glycolate dehydrogenase FAD-binding subunit: KMZ68_22190; glycolate dehydrogenase iron-sulfur subunit: glcF (KMZ68_22185).
  Glyoxylate + L-Glutamate <=> 2-Oxoglutarate + Glycine. Glycine + 2-Oxoglutarate <=> Glyoxylate + L-Glutamate (R00372, EC 2.6.1.44). Catalysed by alanine-glyoxylate transaminase / serine-glyoxylate transaminase / serine-pyruvate transaminase: KMZ68_02330, KMZ68_19155.
  Glyoxylate <=> Glycine. L-Alanine + Glyoxylate <=> Pyruvate + Glycine (R00369, EC 2.6.1.44). Catalysed by alanine-glyoxylate transaminase / serine-glyoxylate transaminase / serine-pyruvate transaminase: KMZ68_02330, KMZ68_19155.
  Hydroxypyruvate <=> D-Glycerate. D-Glycerate + NADP+ <=> Hydroxypyruvate + NADPH + H+ (R01392, EC 1.1.1.79, 1.1.1.81). Catalysed by glyoxylate/hydroxypyruvate reductase: KMZ68_22810.
  GTP <=> 2,5-Diamino-6-(5-phospho-D-ribosylamino)pyrimidin-4(3H)-one. GTP + 4 H2O <=> Formate + 2,5-Diamino-6-(5-phospho-D-ribosylamino)pyrimidin-4(3H)-one + 2 Orthophosphate (R00425, EC 3.5.4.25). Catalysed by 3,4-dihydroxy 2-butanone 4-phosphate synthase / GTP cyclohydrolase II: ribB (KMZ68_08175).
  D-Ribulose 5-phosphate <=> L-3,4-Dihydroxybutan-2-one 4-phosphate. D-Ribulose 5-phosphate <=> L-3,4-Dihydroxybutan-2-one 4-phosphate + Formate (R07281, EC 4.1.99.12). Catalysed by 3,4-dihydroxy 2-butanone 4-phosphate synthase / GTP cyclohydrolase II: ribB.
  Riboflavin <=> FMN. ATP + Riboflavin <=> ADP + FMN (R00549, EC 2.7.1.26). Catalysed by riboflavin kinase / FMN adenylyltransferase: KMZ68_21955.
  FMN <=> FAD. ATP + FMN <=> Diphosphate + FAD (R00161, EC 2.7.7.2). Catalysed by riboflavin kinase / FMN adenylyltransferase: KMZ68_21955.
  Demethylmenaquinol <=> Menaquinol. Demethylmenaquinol + S-Adenosyl-L-methionine <=> Menaquinol + S-Adenosyl-L-homocysteine (R09736, EC 2.1.1.163). Catalysed by demethylmenaquinone methyltransferase / 2-methoxy-6-polyprenyl-1,4-benzoquinol methylase: ubiE (KMZ68_00320).
  4-Hydroxybenzoate + all-trans-Polyprenyl diphosphate <=> 4-Hydroxy-3-polyprenylbenzoate. all-trans-Polyprenyl diphosphate + 4-Hydroxybenzoate <=> 4-Hydroxy-3-polyprenylbenzoate + Diphosphate (R05000, EC 2.5.1.39). Catalysed by 4-hydroxybenzoate polyprenyltransferase: ubiA (KMZ68_22095).
  2-Polyprenyl-6-hydroxyphenol <=> 2-Polyprenyl-6-methoxyphenol. 2-Polyprenyl-6-hydroxyphenol + S-Adenosyl-L-methionine <=> 2-Polyprenyl-6-methoxyphenol + S-Adenosyl-L-homocysteine (R08769, EC 2.1.1.222). Catalysed by 2-polyprenyl-6-hydroxyphenyl methylase / 3-demethylubiquinone-9 3-methyltransferase: ubiG (KMZ68_25220).
  2-Methoxy-6-all-trans-polyprenyl-1,4-benzoquinol <=> 5-Methoxy-2-methyl-3-(all-trans-polyprenyl)benzene-1,4-diol. S-Adenosyl-L-methionine + 2-Methoxy-6-all-trans-polyprenyl-1,4-benzoquinol <=> S-Adenosyl-L-homocysteine + 5-Methoxy-2-methyl-3-(all-trans-polyprenyl)benzene-1,4-diol (R09737, EC 2.1.1.201). Catalysed by demethylmenaquinone methyltransferase / 2-methoxy-6-polyprenyl-1,4-benzoquinol methylase: ubiE.
  3-Demethylubiquinol <=> Ubiquinol. S-Adenosyl-L-methionine + 3-Demethylubiquinol <=> S-Adenosyl-L-homocysteine + Ubiquinol (R12657, EC 2.1.1.64). Catalysed by 2-polyprenyl-6-hydroxyphenyl methylase / 3-demethylubiquinone-9 3-methyltransferase: ubiG.
  trans-Cinnamate <=> cis-3-(3-Carboxyethenyl)-3,5-cyclohexadiene-1,2-diol. trans-Cinnamate + Oxygen + NADH + H+ <=> cis-3-(3-Carboxyethenyl)-3,5-cyclohexadiene-1,2-diol + NAD+ (R06783, EC 1.14.12.19). Catalysed by 3-phenylpropionate/trans-cinnamate dioxygenase ferredoxin reductase component: KMZ68_09085.
  trans-3-Hydroxycinnamate <=> trans-2,3-Dihydroxycinnamate. trans-3-Hydroxycinnamate + Oxygen + NADH + H+ <=> trans-2,3-Dihydroxycinnamate + H2O + NAD+ (R06787, EC 1.14.13.127). Catalysed by 3-(3-hydroxy-phenyl)propionate hydroxylase: KMZ68_02415, KMZ68_02680, KMZ68_11340, KMZ68_12380.
  Coproporphyrin III <=> Fe-coproporphyrin III. Fe-coproporphyrin III + 2 H+ <=> Coproporphyrin III + Fe2+ (R11329, EC 4.99.1.9). Catalysed by protoporphyrin/coproporphyrin ferrochelatase: hemH.
  L-Tryptophan <=> L-Formylkynurenine. L-Tryptophan + Oxygen <=> L-Formylkynurenine (R00678, EC 1.13.11.11). Catalysed by tryptophan 2,3-dioxygenase: kynA (KMZ68_19965).
  L-Formylkynurenine <=> L-Kynurenine. L-Formylkynurenine + H2O <=> Formate + L-Kynurenine (R01959, EC 3.5.1.9). Catalysed by arylformamidase: KMZ68_09385; arylformamidase: kynB (KMZ68_19960).
  3-Hydroxy-L-kynurenine <=> 3-Hydroxyanthranilate. 3-Hydroxy-L-kynurenine + H2O <=> 3-Hydroxyanthranilate + L-Alanine (R02668, EC 3.7.1.3). Catalysed by kynureninase: kynU (KMZ68_19970).
  Quinolinate <=> Nicotinate D-ribonucleotide. Nicotinate D-ribonucleotide + Diphosphate + CO2 <=> Quinolinate + 5-Phospho-alpha-D-ribose 1-diphosphate (R03348, EC 2.4.2.19). Catalysed by nicotinate-nucleotide pyrophosphorylase (carboxylating): nadC (KMZ68_07855).
  D-Mannose 6-phosphate <=> D-Mannose 1-phosphate (R01818, EC 5.4.2.8). Catalysed by phosphomannomutase / phosphoglucomutase: KMZ68_24425.
  Glycine <=> 5-Aminolevulinate. Succinyl-CoA + Glycine <=> 5-Aminolevulinate + CoA + CO2 (R00830, EC 2.3.1.37). Catalysed by 5-aminolevulinate synthase: hemA (KMZ68_04045), hemA (KMZ68_10960), hemA (KMZ68_20365).
  Indoleglycerol phosphate <=> Indole. Indoleglycerol phosphate <=> Indole + D-Glyceraldehyde 3-phosphate (R02340, EC 4.2.1.20). Catalysed by tryptophan synthase alpha chain: trpA; tryptophan synthase beta chain: trpB.
  Acetate <=> Acetyl-CoA. ATP + Acetate + CoA <=> AMP + Diphosphate + Acetyl-CoA (R00235, EC 6.2.1.1). Catalysed by acetyl-CoA synthetase: acs (KMZ68_01260), KMZ68_05545, acsA (KMZ68_07370), KMZ68_11390.
  10-Formyltetrahydrofolate <=> 5,10-Methenyltetrahydrofolate. 5,10-Methenyltetrahydrofolate + H2O <=> 10-Formyltetrahydrofolate + H+ (R01655, EC 3.5.4.9). Catalysed by methylenetetrahydrofolate dehydrogenase (NADP+) / methenyltetrahydrofolate cyclohydrolase: folD (KMZ68_01395).
  5,10-Methenyltetrahydrofolate <=> 5,10-Methylenetetrahydrofolate. 5,10-Methylenetetrahydrofolate + NADP+ <=> 5,10-Methenyltetrahydrofolate + NADPH (R01220, EC 1.5.1.5). Catalysed by methylenetetrahydrofolate dehydrogenase (NADP+) / methenyltetrahydrofolate cyclohydrolase: folD.
  5,10-Methylenetetrahydrofolate <=> 5-Methyltetrahydrofolate. 5-Methyltetrahydrofolate + NAD+ <=> 5,10-Methylenetetrahydrofolate + NADH + H+ (R07168, EC 1.5.1.54). Catalysed by methylenetetrahydrofolate reductase (NADH): metF (KMZ68_23610).
  2-Dehydro-3-deoxy-6-phospho-D-gluconate <=> D-Glyceraldehyde 3-phosphate + Pyruvate (R05605, EC 4.1.2.14). Catalysed by 2-dehydro-3-deoxyphosphogluconate aldolase / (4S)-4-hydroxy-2-oxoglutarate aldolase: eda (KMZ68_11255).
  2-trans,6-trans-Farnesal <=> Farnesoic acid. 2-trans,6-trans-Farnesal + NAD+ + H2O <=> Farnesoic acid + NADH + H+ (R08146, EC 1.2.1.3). Catalysed by aldehyde dehydrogenase (NAD+): KMZ68_09055.
  5,6-Dihydrouracil <=> 3-Ureidopropionate. 5,6-Dihydrouracil + H2O <=> 3-Ureidopropionate (R02269, EC 3.5.2.2). Catalysed by dihydropyrimidinase: hydA (KMZ68_10230).
  (R)-5,6-Dihydrothymine <=> (R)-3-Ureidoisobutyrate. (R)-5,6-Dihydrothymine + H2O <=> (R)-3-Ureidoisobutyrate (R03055, EC 3.5.2.2). Catalysed by dihydropyrimidinase: hydA.
  Orotidine 5'-phosphate <=> UMP. Orotidine 5'-phosphate <=> UMP + CO2 (R00965, EC 4.1.1.23). Catalysed by orotidine-5'-phosphate decarboxylase: pyrF (KMZ68_00745).
  Dethiobiotin <=> Biotin. Dethiobiotin + Sulfur donor + 2 S-Adenosyl-L-methionine + 2 e- + 2 H+ <=> Biotin + 2 L-Methionine + 2 5'-Deoxyadenosine (R01078, EC 2.8.1.6). Catalysed by biotin synthase: bioB (KMZ68_16830).
  7,8-Dihydroneopterin 3'-triphosphate <=> 6-Pyruvoyltetrahydropterin. 7,8-Dihydroneopterin 3'-triphosphate <=> 6-Pyruvoyltetrahydropterin + Triphosphate (R04286, EC 4.2.3.12). Catalysed by 6-pyruvoyltetrahydropterin/6-carboxytetrahydropterin synthase: queD.
  (2R)-3-Sulfolactate <=> 3-Sulfopyruvate. (2R)-3-Sulfolactate + NAD+ <=> 3-Sulfopyruvate + NADH + H+ (R07136, EC 1.1.1.37). Catalysed by malate dehydrogenase: mdh.
  L-Arginine <=> L-Ornithine + Urea. L-Arginine + H2O <=> L-Ornithine + Urea (R00551, EC 3.5.3.1). Catalysed by arginase: rocF (KMZ68_24505).
  D-Mannonate <=> 2-Dehydro-3-deoxy-D-gluconate. D-Mannonate <=> 2-Dehydro-3-deoxy-D-gluconate + H2O (R05606, EC 4.2.1.8). Catalysed by mannonate dehydratase: uxuA (KMZ68_08560).
  Iminoaspartate <=> Quinolinate. Quinolinate + 2 H2O + Orthophosphate <=> Iminoaspartate + Glycerone phosphate (R04292, EC 2.5.1.72). Catalysed by quinolinate synthase: nadA (KMZ68_07865).
  3-Oxopropanoate <=> Acetyl-CoA. 3-Oxopropanoate + CoA + NAD+ <=> Acetyl-CoA + CO2 + NADH + H+ (R00705, EC 1.2.1.18, 1.2.1.27). Catalysed by malonate-semialdehyde dehydrogenase (acetylating) / methylmalonate-semialdehyde dehydrogenase: KMZ68_11370.
  3-Oxopropanoate <=> Acetyl-CoA. 3-Oxopropanoate + CoA + NADP+ <=> Acetyl-CoA + CO2 + NADPH + H+ (R00706, EC 1.2.1.18). Catalysed by malonate-semialdehyde dehydrogenase (acetylating) / methylmalonate-semialdehyde dehydrogenase: KMZ68_11370.
  3,4-Dihydroxyphenylacetate <=> 2-Hydroxy-5-carboxymethylmuconate semialdehyde. 3,4-Dihydroxyphenylacetate + Oxygen <=> 2-Hydroxy-5-carboxymethylmuconate semialdehyde (R03303, EC 1.13.11.15). Catalysed by 3,4-dihydroxyphenylacetate 2,3-dioxygenase: hpaD (KMZ68_08150).
  2-Hydroxy-5-carboxymethylmuconate semialdehyde <=> 5-Carboxymethyl-2-hydroxymuconate. 2-Hydroxy-5-carboxymethylmuconate semialdehyde + NAD+ + H2O <=> 5-Carboxymethyl-2-hydroxymuconate + NADH + H+ (R04418, EC 1.2.1.60). Catalysed by 5-carboxymethyl-2-hydroxymuconic-semialdehyde dehydrogenase: hpaE (KMZ68_09610).
  dTDP-3,4-dioxo-2,6-dideoxy-D-glucose <=> dTDP-3-amino-2,3,6-trideoxy-4-keto-D-glucose. dTDP-3,4-dioxo-2,6-dideoxy-D-glucose + L-Glutamate <=> dTDP-3-amino-2,3,6-trideoxy-4-keto-D-glucose + 2-Oxoglutarate (R06631, EC 2.6.1.-). Catalysed by dTDP-3-amino-2,3,6-trideoxy-4-keto-D-glucose/dTDP-3-amino-3,4,6-trideoxy-alpha-D-glucose/dTDP-2,6-dideoxy-D-kanosamine transaminase: KMZ68_19085.
  GTP <=> (8S)-3',8-Cyclo-7,8-dihydroguanosine 5'-triphosphate. GTP + S-Adenosyl-L-methionine + Reduced acceptor <=> (8S)-3',8-Cyclo-7,8-dihydroguanosine 5'-triphosphate + 5'-Deoxyadenosine + L-Methionine + Acceptor (R09394, EC 4.1.99.22). Catalysed by GTP 3',8-cyclase: moaA (KMZ68_10700).
  (8S)-3',8-Cyclo-7,8-dihydroguanosine 5'-triphosphate <=> Precursor Z. (8S)-3',8-Cyclo-7,8-dihydroguanosine 5'-triphosphate + H2O <=> Precursor Z + Diphosphate (R11372, EC 4.6.1.17). Catalysed by cyclic pyranopterin monophosphate synthase: moaC (KMZ68_14740).
  Molybdopterin <=> Adenylated molybdopterin. ATP + Molybdopterin <=> Diphosphate + Adenylated molybdopterin (R09726, EC 2.7.7.75). Catalysed by molybdopterin adenylyltransferase: moaB (KMZ68_07740).
  3-Aminopropanal <=> beta-Alanine. 3-Aminopropanal + NAD+ + H2O <=> beta-Alanine + NADH + H+ (R00904, EC 1.2.1.3). Catalysed by aldehyde dehydrogenase (NAD+): KMZ68_09055.
  D-Glucose 1-phosphate <=> CDP-glucose. CTP + D-Glucose 1-phosphate <=> Diphosphate + CDP-glucose (R00956, EC 2.7.7.33). Catalysed by glucose-1-phosphate cytidylyltransferase: KMZ68_20165.
  L-Histidine <=> Hercynine. L-Histidine + 3 S-Adenosyl-L-methionine + H+ <=> Hercynine + 3 S-Adenosyl-L-homocysteine (R01169, EC 2.1.1.44). Catalysed by L-histidine Nalpha-methyltransferase: egtD (KMZ68_17740).
  UDP-2-acetamido-2-deoxy-alpha-D-ribo-hex-3-uluronate <=> UDP-2-acetamido-3-amino-2,3-dideoxy-alpha-D-glucuronate. UDP-2-acetamido-2-deoxy-alpha-D-ribo-hex-3-uluronate + L-Glutamate <=> UDP-2-acetamido-3-amino-2,3-dideoxy-alpha-D-glucuronate + 2-Oxoglutarate (R10141, EC 2.6.1.98). Catalysed by UDP-2-acetamido-2-deoxy-ribo-hexuluronate aminotransferase: KMZ68_18660.
  GDP-mannose <=> GDP-4-dehydro-6-deoxy-D-mannose. GDP-mannose <=> GDP-4-dehydro-6-deoxy-D-mannose + H2O (R00888, EC 4.2.1.47). Catalysed by GDPmannose 4,6-dehydratase: gmd (KMZ68_18855).
  D-Arabinose 5-phosphate <=> 3-Deoxy-D-manno-octulosonate 8-phosphate. 3-Deoxy-D-manno-octulosonate 8-phosphate + Orthophosphate <=> Phosphoenolpyruvate + D-Arabinose 5-phosphate + H2O (R03254, EC 2.5.1.55). Catalysed by 2-dehydro-3-deoxyphosphooctonate aldolase (KDO 8-P synthase): kdsA (KMZ68_14695).
  (R)-2-Methylmalate <=> 2-Methylmaleate. (R)-2-Methylmalate <=> 2-Methylmaleate + H2O (R03896, EC 4.2.1.35). Catalysed by 3-isopropylmalate/(R)-2-methylmalate dehydratase large subunit: leuC; 3-isopropylmalate/(R)-2-methylmalate dehydratase small subunit: leuD.
  2-Methylmaleate <=> D-erythro-3-Methylmalate. 2-Methylmaleate + H2O <=> D-erythro-3-Methylmalate (R03898, EC 4.2.1.35). Catalysed by 3-isopropylmalate/(R)-2-methylmalate dehydratase large subunit: leuC; 3-isopropylmalate/(R)-2-methylmalate dehydratase small subunit: leuD.
  UDP-alpha-D-galactose <=> UDP-glucose. UDP-glucose <=> UDP-alpha-D-galactose (R00291, EC 5.1.3.2). Catalysed by UDP-glucose 4-epimerase: galE (KMZ68_18725).
  2-Oxo-2,3-dihydrofuran-5-acetate <=> 3-Oxoadipate. 2-Oxo-2,3-dihydrofuran-5-acetate + H2O <=> 3-Oxoadipate (R02991, EC 3.1.1.24). Catalysed by 3-oxoadipate enol-lactonase: pcaD (KMZ68_17580).
  1-Acyl-sn-glycerol 3-phosphate <=> Phosphatidate. Phosphatidate + CoA <=> 1-Acyl-sn-glycerol 3-phosphate + Acyl-CoA (R02241, EC 2.3.1.51). Catalysed by 1-acyl-sn-glycerol-3-phosphate acyltransferase: KMZ68_04660.
  dTDP-3-oxo-4,6-dideoxy-D-glucose <=> dTDP-3-amino-3,4,6-trideoxy-D-glucose. dTDP-3-oxo-4,6-dideoxy-D-glucose + L-Glutamate <=> dTDP-3-amino-3,4,6-trideoxy-D-glucose + 2-Oxoglutarate (R06426, EC 2.6.1.106). Catalysed by dTDP-3-amino-2,3,6-trideoxy-4-keto-D-glucose/dTDP-3-amino-3,4,6-trideoxy-alpha-D-glucose/dTDP-2,6-dideoxy-D-kanosamine transaminase: KMZ68_19085.
  dTDP-3-oxo-2,6-dideoxy-D-glucose <=> dTDP-2,6-dideoxy-D-kanosamine (R08928). Catalysed by dTDP-3-amino-2,3,6-trideoxy-4-keto-D-glucose/dTDP-3-amino-3,4,6-trideoxy-alpha-D-glucose/dTDP-2,6-dideoxy-D-kanosamine transaminase: KMZ68_19085.
  2,5-Dioxopentanoate <=> 2-Oxoglutarate. 2,5-Dioxopentanoate + NADP+ + H2O <=> 2-Oxoglutarate + NADPH + H+ (R00264, EC 1.2.1.3). Catalysed by aldehyde dehydrogenase (NAD+): KMZ68_09055.
  L-Ornithine <=> L-Glutamate 5-semialdehyde. L-Ornithine + 2-Oxoglutarate <=> L-Glutamate 5-semialdehyde + L-Glutamate (R00667, EC 2.6.1.13). Catalysed by ornithine--oxo-acid transaminase: hpnO (KMZ68_09750).
  Phenylpyruvate <=> L-Phenylalanine. L-Phenylalanine + 2-Oxoglutarate <=> Phenylpyruvate + L-Glutamate (R00694, EC 2.6.1.1, 2.6.1.9). Catalysed by aspartate aminotransferase: KMZ68_21490; histidinol-phosphate aminotransferase: KMZ68_04680.
  Succinate semialdehyde <=> Succinate. Succinate semialdehyde + NAD+ + H2O <=> Succinate + NADH + H+ (R00713, EC 1.2.1.16). Catalysed by succinate-semialdehyde dehydrogenase / glutarate-semialdehyde dehydrogenase: KMZ68_00085.
  Succinate semialdehyde <=> Succinate. Succinate semialdehyde + NADP+ + H2O <=> Succinate + NADPH + H+ (R00714, EC 1.2.1.16, 1.2.1.79). Catalysed by succinate-semialdehyde dehydrogenase / glutarate-semialdehyde dehydrogenase: KMZ68_00085.
  Siroheme <=> 12,18-Didecarboxysiroheme. Siroheme <=> 12,18-Didecarboxysiroheme + 2 CO2 (R12000, EC 4.1.1.111). Catalysed by siroheme decarboxylase: KMZ68_11050.
  UDP-glucuronate <=> UDP-D-xylose. UDP-glucuronate <=> UDP-D-xylose + CO2 (R01384, EC 4.1.1.35). Catalysed by UDP-glucuronate decarboxylase: KMZ68_20095.
  Starch <=> D-Glucose 1-phosphate. Starch + Orthophosphate <=> Amylose + D-Glucose 1-phosphate (R02111, EC 2.4.1.1). Catalysed by 4-alpha-glucanotransferase: malQ (KMZ68_06435).
  D-Glucose 1-phosphate <=> D-Glucose 6-phosphate (R08639, EC 5.4.2.2). Catalysed by phosphoglucomutase: pgm; phosphomannomutase / phosphoglucomutase: KMZ68_24425.
  UDP-glucuronate <=> UDP-D-galacturonate (R01385, EC 5.1.3.6). Catalysed by UDP-glucuronate 4-epimerase: KMZ68_18675.
  Hexadecanoic acid <=> Palmitoyl-CoA. ATP + Hexadecanoic acid + CoA <=> AMP + Palmitoyl-CoA + Diphosphate (R01280, EC 6.2.1.3). Catalysed by long-chain-fatty-acid---CoA ligase: KMZ68_02875, KMZ68_02985, KMZ68_04315, KMZ68_04520, KMZ68_07290, KMZ68_09545, KMZ68_11265, KMZ68_16330, KMZ68_18870, pimA (KMZ68_23670), KMZ68_24165.
  Ubiquinone + NADH + H+ => Ubiquinol + NAD+. Ubiquinone + NADH + H+ + 4 H+ <=> Ubiquinol + NAD+ + 4 H+ (R11945, EC 7.1.1.2). Catalysed by NADH-quinone oxidoreductase subunit E: nuoE (KMZ68_15040); NADH-quinone oxidoreductase subunit F: nuoF (KMZ68_15030); NADH-quinone oxidoreductase subunit G: nuoG (KMZ68_15025); NADH-quinone oxidoreductase subunit H: nuoH (KMZ68_15020); NADH-quinone oxidoreductase subunit I: nuoI (KMZ68_15015); NADH-quinone oxidoreductase subunit J: KMZ68_15010; NADH-quinone oxidoreductase subunit K: nuoK (KMZ68_15005); NADH-quinone oxidoreductase subunit L: nuoL (KMZ68_15000); NADH-quinone oxidoreductase subunit N: nuoN (KMZ68_14990).
  Thiosulfate <=> Sulfate. Thiosulfate + 5 H2O + 8 Ferricytochrome c <=> 2 Sulfate + 8 Ferrocytochrome c + 10 H+ (R10151). Catalysed by L-cysteine S-thiosulfotransferase: soxA (KMZ68_03110); L-cysteine S-thiosulfotransferase: soxX (KMZ68_03125); S-sulfosulfanyl-L-cysteine sulfohydrolase: soxB (KMZ68_03100); sulfane dehydrogenase subunit SoxC: soxC (KMZ68_03135); sulfur-oxidizing protein SoxY: soxY (KMZ68_03120); sulfur-oxidizing protein SoxZ: soxZ (KMZ68_03115).
  2-Oxoadipate <=> Glutaryl-CoA. 2-Oxoadipate + CoA + NAD+ <=> Glutaryl-CoA + CO2 + NADH + H+ (R01933, EC 1.2.1.-). Catalysed by dihydrolipoyl dehydrogenase: KMZ68_01915, lpdA; 2-oxoglutarate dehydrogenase E2 component (dihydrolipoamide succinyltransferase): odhB.
  6-Deoxy-6-sulfo-D-fructose <=> 6-Deoxy-6-sulfo-D-fructose 1-phosphate. ATP + 6-Deoxy-6-sulfo-D-fructose <=> ADP + 6-Deoxy-6-sulfo-D-fructose 1-phosphate (R10970, EC 2.7.1.184). Catalysed by sulfofructose kinase: KMZ68_24415.
  Malonyl-[acyl-carrier protein] + Hexadecanoyl-[acp] <=> 3-Oxostearoyl-[acp]. Hexadecanoyl-[acp] + Malonyl-[acyl-carrier protein] <=> 3-Oxostearoyl-[acp] + Acyl-carrier protein + CO2 (R07762, EC 2.3.1.179, 2.3.1.41). Catalysed by 3-oxoacyl-[acyl-carrier-protein] synthase I: fabB; 3-oxoacyl-[acyl-carrier-protein] synthase II: KMZ68_10905, KMZ68_10910, fabF.
  3-Oxostearoyl-[acp] <=> (3R)-3-Hydroxyoctadecanoyl-[acyl-carrier protein]. 3-Oxostearoyl-[acp] + NADPH + H+ <=> (3R)-3-Hydroxyoctadecanoyl-[acyl-carrier protein] + NADP+ (R07763, EC 1.1.1.100). Catalysed by 3-oxoacyl-[acyl-carrier protein] reductase: KMZ68_02185, KMZ68_04855, KMZ68_06255, fabG, KMZ68_12575, KMZ68_23110, KMZ68_23115, KMZ68_24975.
  (3R)-3-Hydroxyoctadecanoyl-[acyl-carrier protein] <=> (2E)-Octadecenoyl-[acp]. (3R)-3-Hydroxyoctadecanoyl-[acyl-carrier protein] <=> (2E)-Octadecenoyl-[acp] + H2O (R07764, EC 2.3.1.-, 4.2.1.-). Catalysed by 3-hydroxyacyl-[acyl-carrier-protein] dehydratase: KMZ68_10915, fabZ.
  (2E)-Octadecenoyl-[acp] <=> Octadecanoyl-[acyl-carrier protein]. (2E)-Octadecenoyl-[acp] + NADH + H+ <=> Octadecanoyl-[acyl-carrier protein] + NAD+ (R07765, EC 1.3.1.9). Catalysed by enoyl-[acyl-carrier protein] reductase I: fabI.
  Retinol <=> Retinal. Retinol + NAD+ <=> Retinal + NADH + H+ (R02124, EC 1.1.1.1). Catalysed by alcohol dehydrogenase: KMZ68_08840, KMZ68_16845; S-(hydroxymethyl)glutathione dehydrogenase / alcohol dehydrogenase: KMZ68_16275, KMZ68_23975; alcohol dehydrogenase, propanol-preferring: KMZ68_08840, KMZ68_12010, KMZ68_19335.
  CoA <=> Acyl-carrier protein. CoA + Apo-[acyl-carrier protein] <=> Adenosine 3',5'-bisphosphate + Acyl-carrier protein (R01625, EC 2.7.8.7). Catalysed by holo-[acyl-carrier protein] synthase: acpS (KMZ68_15690).
  Pantetheine 4'-phosphate <=> Dephospho-CoA. Dephospho-CoA + H2O <=> Pantetheine 4'-phosphate + AMP (R03036, EC 3.6.1.9). Catalysed by nucleoside triphosphate diphosphatase: mazG (KMZ68_13640).
  Acetoacetyl-CoA <=> (S)-3-Hydroxybutanoyl-CoA. (S)-3-Hydroxybutanoyl-CoA + NADP+ <=> Acetoacetyl-CoA + NADPH + H+ (R01976, EC 1.1.1.157). Catalysed by 3-hydroxybutyryl-CoA dehydrogenase: KMZ68_04580, KMZ68_19935.
  Poly-beta-hydroxybutyrate <=> (R)-3-((R)-3-Hydroxybutanoyloxy)butanoate. Poly-beta-hydroxybutyrate + H2O <=> Poly[(R)-3-hydroxybutanoate]x + (R)-3-((R)-3-Hydroxybutanoyloxy)butanoate (R05118, EC 3.1.1.75). Catalysed by poly(3-hydroxybutyrate) depolymerase: phaZ (KMZ68_06695), phaZ (KMZ68_25540).
  3-Oxopropanoate <=> beta-Alanine. L-Alanine + 3-Oxopropanoate <=> Pyruvate + beta-Alanine (R00907, EC 2.6.1.18). Catalysed by beta-alanine--pyruvate transaminase: KMZ68_21935.
  Methylmalonate <=> (R)-Methylmalonyl-CoA. Methylmalonate + CoA + ATP <=> (R)-Methylmalonyl-CoA + AMP + Diphosphate (R03383, EC 6.2.1.-). Catalysed by malonyl-CoA/methylmalonyl-CoA synthetase: KMZ68_01575.
  Propanoyl-CoA <=> Enzyme N6-(S-propyldihydrolipoyl)lysine. Propanoyl-CoA + Enzyme N6-(dihydrolipoyl)lysine <=> CoA + Enzyme N6-(S-propyldihydrolipoyl)lysine (R10998, EC 2.3.1.168). Catalysed by 2-oxoisovalerate dehydrogenase E2 component (dihydrolipoyl transacylase): KMZ68_25875.

The pathway described above: Metabolic pathways - Bradyrhizobium sediminis
KEGG pathway bsei01100
